N10-formyl-tetrahydrofolate biosynthesis in Bifidobacterium animalis
Subsystem of YL2 (AGStecher/OMM12-Resource), a genome-scale metabolic model of Bifidobacterium animalis. It holds 14 reactions and 4 genes.

1. 5-Methyltetrahydrofolate:L-homocysteine S-methyltransferase, EC 2.1.1.13
   Homocysteine + 5-Methyltetrahydrofolate → L-Methionine + Tetrahydrofolate  (cytosol)

2. 5,6,7,8-Tetrahydrofolate:NAD+ oxidoreductase, EC 1.5.1.3, 1.5.1.4
   NAD + Tetrahydrofolate ⇌ H+ + NADH + Dihydrofolate  (cytosol)
   Genes: QQQ90485_1

3. 5,6,7,8-Tetrahydrofolate:NADP+ oxidoreductase, EC 1.5.1.3, 1.5.1.4
   NADP + Tetrahydrofolate ⇌ H+ + NADPH + Dihydrofolate  (cytosol)
   Genes: QQQ90485_1

4. Dihydrofolate:NAD+ oxidoreductase, EC 1.5.1.3, 1.5.1.4
   NAD + Dihydrofolate ⇌ H+ + NADH + Folate  (cytosol)
   Genes: QQQ90485_1

5. Dihydrofolate:NADP+ oxidoreductase, EC 1.5.1.3, 1.5.1.4
   H+ + NADPH + Folate → NADP + Dihydrofolate  (cytosol)
   Genes: QQQ90485_1

6. 5,6,7,8-tetrahydrofolate:NADP+ oxidoreductase, EC 1.5.1.3, 1.5.1.4
   2 H+ + 2 NADPH + Folate → 2 NADP + Tetrahydrofolate  (cytosol)
   Genes: QQQ90485_1

7. 5,10-Methylenetetrahydrofolate:glycine hydroxymethyltransferase, EC 2.1.2.1
   H2O + Glycine + 5-10-Methylenetetrahydrofolate ⇌ L-Serine + Tetrahydrofolate  (cytosol)

8. 5,10-methylenetetrahydromethanopterin:glycine hydroxymethyltransferase, EC 2.1.2.1
   L-Serine + H4MPT → H2O + Glycine + 5,10-Methylenetetrahydromethanopterin  (cytosol) Closed in the default model.

9. TMDSf, EC 2.1.1.45
   5-10-Methylenetetrahydrofolate + dUMP + FMNH2 ⇌ H+ + FMN + Tetrahydrofolate + dTMP  (cytosol)
   Genes: QQQ90486_1

10. 5,6,7,8-Tetrahydrofolate:NAD+ oxidoreductase, EC 1.5.1.3, 1.5.1.4
   2 H+ + 2 NADH + Folate → 2 NAD + Tetrahydrofolate  (cytosol)
   Genes: QQQ90485_1

11. 5,10-methylenetetrahydrofolate:NADP+ oxidoreductase, EC 1.5.1.5
   NADP + 5-10-Methylenetetrahydrofolate ⇌ NADPH + 5-10-Methenyltetrahydrofolate  (cytosol)
   Genes: QQQ90048_1

12. 5,10-Methenyltetrahydrofolate 5-hydrolase(decyclizing), EC 3.5.4.9
   H2O + 5-10-Methenyltetrahydrofolate ⇌ H+ + 10-Formyltetrahydrofolate  (cytosol)
   Genes: QQQ90048_1

13. 5,10-Methylenetetrahydrofolate:dUMP C-methyltransferase, EC 2.1.1.45
   5-10-Methylenetetrahydrofolate + dUMP → Dihydrofolate + dTMP  (cytosol)
   Genes: QQQ90486_1

14. 5-methyltetrahydropteroyltri-L-glutamate:L-selenohomocysteine Se-methyltransferase, EC 2.1.1.14
   5-Methyltetrahydropteroyltri-L-glutamate + Selenohomocysteine ⇌ Tetrahydropteroyltri-L-glutamate + Selenomethionine  (cytosol)
   Genes: QQQ90123_1